Peptidoglycan biosynthesis - Staphylococcus aureus MS4
KEGG pathway sams00550
Organism: Staphylococcus aureus MS4 (Prokaryotes > Bacteria > Bacilli > Staphylococcus)
The steps and any description are KEGG's general ones. This genome's genes are matched to them by orthology.
Class: Metabolism > Glycan biosynthesis and metabolism

Reactions
* UDP-N-acetyl-alpha-D-glucosamine => UDP-N-acetyl-3-(1-carboxyvinyl)-D-glucosamine. Phosphoenolpyruvate + UDP-N-acetyl-alpha-D-glucosamine <=> UDP-N-acetyl-3-(1-carboxyvinyl)-D-glucosamine + Orthophosphate (R00660, EC 2.5.1.7). Catalysed by UDP-N-acetylglucosamine 1-carboxyvinyltransferase: NI36_10295, NI36_10425.
* UDP-N-acetyl-3-(1-carboxyvinyl)-D-glucosamine => UDP-N-acetylmuramate. UDP-N-acetylmuramate + NAD+ <=> UDP-N-acetyl-3-(1-carboxyvinyl)-D-glucosamine + NADH + H+ (R03191, EC 1.3.1.98). Catalysed by UDP-N-acetylmuramate dehydrogenase: murB (NI36_03730).
* UDP-N-acetylmuramate => UDP-N-acetylmuramoyl-L-alanine. ATP + UDP-N-acetylmuramate + L-Alanine <=> ADP + Orthophosphate + UDP-N-acetylmuramoyl-L-alanine (R03193, EC 6.3.2.8). Catalysed by UDP-N-acetylmuramate--alanine ligase: NI36_09335.
* UDP-N-acetylmuramoyl-L-alanine => UDP-N-acetylmuramoyl-L-alanyl-D-glutamate. ATP + UDP-N-acetylmuramoyl-L-alanine + D-Glutamate <=> ADP + Orthophosphate + UDP-N-acetylmuramoyl-L-alanyl-D-glutamate (R02783, EC 6.3.2.9). Catalysed by UDP-N-acetylmuramoylalanine--D-glutamate ligase: murD (NI36_05740).
* UDP-N-acetylmuramoyl-L-alanyl-D-glutamate => UDP-N-acetylmuramoyl-L-alanyl-gamma-D-glutamyl-L-lysine. ATP + UDP-N-acetylmuramoyl-L-alanyl-D-glutamate + L-Lysine <=> ADP + Orthophosphate + UDP-N-acetylmuramoyl-L-alanyl-gamma-D-glutamyl-L-lysine (R02786, EC 6.3.2.7). Catalysed by UDP-N-acetylmuramoyl-L-alanyl-D-glutamate-L-lysine ligase: NI36_04845.
* UDP-N-acetylmuramoyl-L-alanyl-gamma-D-glutamyl-L-lysine + D-Alanyl-D-alanine => UDPMurNAc(oyl-L-Ala-D-gamma-Glu-L-Lys-D-Ala-D-Ala). ATP + UDP-N-acetylmuramoyl-L-alanyl-gamma-D-glutamyl-L-lysine + D-Alanyl-D-alanine <=> ADP + Orthophosphate + UDPMurNAc(oyl-L-Ala-D-gamma-Glu-L-Lys-D-Ala-D-Ala) (R04573, EC 6.3.2.10). Catalysed by UDP-N-acetylmuramoyl-tripeptide--D-alanyl-D-alanine ligase: NI36_10185.
* UDPMurNAc(oyl-L-Ala-D-gamma-Glu-L-Lys-D-Ala-D-Ala) + di-trans,poly-cis-Undecaprenyl phosphate => MurAc(oyl-L-Ala-D-gamma-Glu-L-Lys-D-Ala-D-Ala)-diphospho-undecaprenol. UDPMurNAc(oyl-L-Ala-D-gamma-Glu-L-Lys-D-Ala-D-Ala) + di-trans,poly-cis-Undecaprenyl phosphate <=> UMP + MurAc(oyl-L-Ala-D-gamma-Glu-L-Lys-D-Ala-D-Ala)-diphospho-undecaprenol (R05629, EC 2.7.8.13). Catalysed by phospho-N-acetylmuramoyl-pentapeptide-transferase: NI36_05735.
* MurAc(oyl-L-Ala-D-gamma-Glu-L-Lys-D-Ala-D-Ala)-diphospho-undecaprenol => Undecaprenyl-diphospho-N-acetylmuramoyl-(N-acetylglucosamine)-L-alanyl-gamma-D-glutamyl-L-lysyl-D-alanyl-D-alanine. MurAc(oyl-L-Ala-D-gamma-Glu-L-Lys-D-Ala-D-Ala)-diphospho-undecaprenol + UDP-N-acetyl-alpha-D-glucosamine <=> Undecaprenyl-diphospho-N-acetylmuramoyl-(N-acetylglucosamine)-L-alanyl-gamma-D-glutamyl-L-lysyl-D-alanyl-D-alanine + UDP (R05662, EC 2.4.1.227). Catalysed by UDP-N-acetylglucosamine--N-acetylmuramyl-(pentapeptide) pyrophosphoryl-undecaprenol N-acetylglucosamine transferase: NI36_07000.
* Undecaprenyl-diphospho-N-acetylmuramoyl-(N-acetylglucosamine)-L-alanyl-D-isoglutaminyl-L-lysyl-D-alanyl-D-alanine => Undecaprenyl-diphospho-N-acetylmuramoyl-(N-acetylglucosamine)-L-alanyl-D-isoglutaminyl-L-lysyl-(glycyl)-D-alanyl-D-alanine. Glycyl-tRNA(Gly) + Undecaprenyl-diphospho-N-acetylmuramoyl-(N-acetylglucosamine)-L-alanyl-D-isoglutaminyl-L-lysyl-D-alanyl-D-alanine <=> tRNA(Gly) + Undecaprenyl-diphospho-N-acetylmuramoyl-(N-acetylglucosamine)-L-alanyl-D-isoglutaminyl-L-lysyl-(glycyl)-D-alanyl-D-alanine (R08776, EC 2.3.2.16). Catalysed by peptidoglycan pentaglycine glycine transferase (the first glycine): NI36_11150.
* Undecaprenyl-diphospho-N-acetylmuramoyl-(N-acetylglucosamine)-L-alanyl-D-isoglutaminyl-L-lysyl-(glycyl)-D-alanyl-D-alanine => Undecaprenyl-diphospho-N-acetylmuramoyl-(N-acetylglucosamine)-L-alanyl-D-isoglutaminyl-L-lysyl-(glycyl)3-D-alanyl-D-alanine. 2 Glycyl-tRNA(Gly) + Undecaprenyl-diphospho-N-acetylmuramoyl-(N-acetylglucosamine)-L-alanyl-D-isoglutaminyl-L-lysyl-(glycyl)-D-alanyl-D-alanine <=> 2 tRNA(Gly) + Undecaprenyl-diphospho-N-acetylmuramoyl-(N-acetylglucosamine)-L-alanyl-D-isoglutaminyl-L-lysyl-(glycyl)3-D-alanyl-D-alanine (R08777, EC 2.3.2.17). Catalysed by peptidoglycan pentaglycine glycine transferase (the second and third glycine): NI36_06780.
* Undecaprenyl-diphospho-N-acetylmuramoyl-(N-acetylglucosamine)-L-alanyl-D-isoglutaminyl-L-lysyl-(glycyl)3-D-alanyl-D-alanine => Undecaprenyl-diphospho-N-acetylmuramoyl-(N-acetylglucosamine)-L-alanyl-D-isoglutaminyl-L-lysyl-(glycyl)5-D-alanyl-D-alanine. 2 Glycyl-tRNA(Gly) + Undecaprenyl-diphospho-N-acetylmuramoyl-(N-acetylglucosamine)-L-alanyl-D-isoglutaminyl-L-lysyl-(glycyl)3-D-alanyl-D-alanine <=> 2 tRNA(Gly) + Undecaprenyl-diphospho-N-acetylmuramoyl-(N-acetylglucosamine)-L-alanyl-D-isoglutaminyl-L-lysyl-(glycyl)5-D-alanyl-D-alanine (R08778, EC 2.3.2.18). Catalysed by peptidoglycan pentaglycine glycine transferase (the fourth and fifth glycine): NI36_06785.
* UDP-N-acetylmuramoyl-L-alanyl-gamma-D-glutamyl-meso-2,6-diaminopimelate + D-Alanyl-D-alanine => UDP-N-acetylmuramoyl-L-alanyl-D-glutamyl-6-carboxy-L-lysyl-D-alanyl-D-alanine. ATP + UDP-N-acetylmuramoyl-L-alanyl-gamma-D-glutamyl-meso-2,6-diaminopimelate + D-Alanyl-D-alanine <=> ADP + Orthophosphate + UDP-N-acetylmuramoyl-L-alanyl-D-glutamyl-6-carboxy-L-lysyl-D-alanyl-D-alanine (R04617, EC 6.3.2.10). Catalysed by UDP-N-acetylmuramoyl-tripeptide--D-alanyl-D-alanine ligase: NI36_10185.
* UDP-N-acetylmuramoyl-L-alanyl-D-glutamyl-6-carboxy-L-lysyl-D-alanyl-D-alanine + di-trans,poly-cis-Undecaprenyl phosphate => Undecaprenyl-diphospho-N-acetylmuramoyl-L-alanyl-D-glutamyl-meso-2,6-diaminopimeloyl-D-alanyl-D-alanine. UDP-N-acetylmuramoyl-L-alanyl-D-glutamyl-6-carboxy-L-lysyl-D-alanyl-D-alanine + di-trans,poly-cis-Undecaprenyl phosphate <=> UMP + Undecaprenyl-diphospho-N-acetylmuramoyl-L-alanyl-D-glutamyl-meso-2,6-diaminopimeloyl-D-alanyl-D-alanine (R05630, EC 2.7.8.13). Catalysed by phospho-N-acetylmuramoyl-pentapeptide-transferase: NI36_05735.
* Undecaprenyl-diphospho-N-acetylmuramoyl-L-alanyl-D-glutamyl-meso-2,6-diaminopimeloyl-D-alanyl-D-alanine => Undecaprenyl-diphospho-N-acetylmuramoyl-(N-acetylglucosamine)-L-alanyl-D-glutamyl-meso-2,6-diaminopimeloyl-D-alanyl-D-alanine. Undecaprenyl-diphospho-N-acetylmuramoyl-L-alanyl-D-glutamyl-meso-2,6-diaminopimeloyl-D-alanyl-D-alanine + UDP-N-acetyl-alpha-D-glucosamine <=> Undecaprenyl-diphospho-N-acetylmuramoyl-(N-acetylglucosamine)-L-alanyl-D-glutamyl-meso-2,6-diaminopimeloyl-D-alanyl-D-alanine + UDP (R05032, EC 2.4.1.227). Catalysed by UDP-N-acetylglucosamine--N-acetylmuramyl-(pentapeptide) pyrophosphoryl-undecaprenol N-acetylglucosamine transferase: NI36_07000.
* UDP-N-acetyl-3-(1-carboxyvinyl)-D-glucosamine => UDP-N-acetylmuramate. UDP-N-acetylmuramate + NADP+ <=> UDP-N-acetyl-3-(1-carboxyvinyl)-D-glucosamine + NADPH + H+ (R03192, EC 1.3.1.98). Catalysed by UDP-N-acetylmuramate dehydrogenase: murB.
* D-Alanine <=> D-Alanyl-D-alanine. ATP + 2 D-Alanine <=> ADP + Orthophosphate + D-Alanyl-D-alanine (R01150, EC 6.3.2.4). Catalysed by D-alanine-D-alanine ligase: ddl (NI36_10190).
* di-trans,poly-cis-Undecaprenol => di-trans,poly-cis-Undecaprenyl phosphate. ATP + di-trans,poly-cis-Undecaprenol <=> ADP + di-trans,poly-cis-Undecaprenyl phosphate (R05626, EC 2.7.1.66). Catalysed by undecaprenol kinase: NI36_08455.
* trans,trans-Farnesyl diphosphate => di-trans,poly-cis-Undecaprenyl diphosphate. trans,trans-Farnesyl diphosphate + 8 Isopentenyl diphosphate <=> di-trans,poly-cis-Undecaprenyl diphosphate + 8 Diphosphate (R06447, EC 2.5.1.31). Catalysed by undecaprenyl diphosphate synthase: NI36_06150.
* di-trans,poly-cis-Undecaprenyl diphosphate => di-trans,poly-cis-Undecaprenyl phosphate. di-trans,poly-cis-Undecaprenyl diphosphate + H2O <=> di-trans,poly-cis-Undecaprenyl phosphate + Orthophosphate (R05627, EC 3.6.1.27). Catalysed by undecaprenyl-diphosphatase: NI36_03435; undecaprenyl-diphosphatase: NI36_06995.

Other genes on the map
* NI36_07165: transglycosylase [K05366; EC 2.4.99.28, 3.4.16.4]
* NI36_03215: D-alanyl-D-alanine carboxypeptidase [K07258; EC 3.4.16.4]
* NI36_09265: transglycosylase [K12551; EC 2.4.99.28]
* NI36_05730: penicillin-binding protein [K12552; EC 3.4.-.-]
* NI36_08370: penicillin-binding protein [K12553; EC 3.4.-.-]
* NI36_00210: peptidase [K02545; EC 3.4.16.4]
